One subsystem of Results_151015_negative_control_0.25_iMM904_NADcorrected_1127_FTHFLm (tlawrence3/Tasmanian-Devil), a genome-scale metabolic model of Saccharomyces cerevisiae S288C: 4 reactions and 8 genes.
The model file names no subsystems; reactions are grouped by the subsystem or pathway that their identifiers have in BiGG, VMH, KEGG or MetaCyc, so a group may be only a fragment of its pathway.

1. Alanine glyoxylate aminotransferase  irreversible, EC 2.6.1.44
   L_Alanine + Glyoxylate → Glycine + Pyruvate  (cytosol)
   Genes: AGX1

2. Glycine hydroxymethyltransferase, reversible, EC 2.1.2.1
   L_Serine + 5 6 7 8 Tetrahydrofolate ⇌ Glycine + H2O + 5 10 Methylenetetrahydrofolate  (cytosol)
   Genes: SHM2

3. Glycine cleavage system  mitochondrial, EC 1.4.4.2, 1.8.1.4, 2.1.2.10
   Glycine + Nicotinamide adenine dinucleotide + 5 6 7 8 Tetrahydrofolate → CO2 + 5 10 Methylenetetrahydrofolate + Nicotinamide adenine dinucleotide reduced + Ammonium  (mitochondrion)
   Genes: GCV1 and GCV2 and GCV3 and LPD1

4. L-serine deaminase, EC 4.3.1.15, 4.3.1.17, 4.3.1.19
   L_Serine → Ammonium + Pyruvate  (cytosol)
   Genes: CHA1 or SDL1

Genes: AGX1, SHM2, GCV1, GCV2, GCV3, LPD1, CHA1, SDL1

Subsystem: Glycine and Serine Metabolism